gimme_output (diCenzo-GC/Tn-Core): Alanine, aspartate and glutamate metabolism
Organism: an organism or community that the file does not name
11 reactions and 22 genes.
The model file names no subsystems; reactions are grouped by the subsystem or pathway that their identifiers have in BiGG, VMH, KEGG or MetaCyc, so a group may be only a fragment of its pathway.

1. L-1-Pyrroline-5-carboxylate:NAD+ oxidoreductase, EC 1.5.1.12
   2 H2O + NAD + 1-Pyrroline-5-carboxylate <-> H+ + NADH + L-Glutamate  (cytosol)
   Genes: smc02181
   Note: PROTEIN_ASSOCIATION:putA;KEGG_RID:R00707;PROTEIN_CLASS:1.5.1.12

2. L-Glutamine:D-fructose-6-phosphate aminotransferase (hexose, EC 2.6.1.16
   D-fructose-6-phosphate + L-Glutamine <-> L-Glutamate + D-Glucosamine phosphate  (cytosol)
   Genes: sma0878 or smc00231
   Note: PROTEIN_ASSOCIATION:(nodM or glmS);KEGG_RID:R00768;PROTEIN_CLASS:2.6.1.16

3. L-Aspartate:2-oxoglutarate aminotransferase, EC 2.6.1.1
   L-Aspartate + 2-Oxoglutarate <-> Oxaloacetate + L-Glutamate  (cytosol)
   Genes: smc04326 or smc01578 or smc00294 or smc00387 or smc02262 or smb20039 or smc01969 or smc04386
   Note: PROTEIN_ASSOCIATION:(smc04326 or aatA or smc00294 or tatA or smc02262 or smb20039 or smc01969 or aatB);KEGG_RID:R00355;PROTEIN_CLASS:2.6.1.1

4. L-Glutamate:NADP+ oxidoreductase (transaminating), EC 1.4.1.13
   NADP + 2 L-Glutamate <-> H+ + NADPH + L-Glutamine + 2-Oxoglutarate  (cytosol)
   Genes: (smc04026 or smc01814) and smc04028
   Note: PROTEIN_ASSOCIATION:((gltD or smc01814) and gltB);KEGG_RID:R00114;PROTEIN_CLASS:1.4.1.13

5. L-Glutamate:NAD+ oxidoreductase (deaminating), EC 1.4.1.2, 1.4.1.3, 1.4.1.4
   H2O + NAD + L-Glutamate <-> H+ + NADH + NH3 + 2-Oxoglutarate  (cytosol)
   Genes: smc04085
   Note: PROTEIN_ASSOCIATION:smc04085;KEGG_RID:R00243;PROTEIN_CLASS:1.4.1.4

6. L-aspartate:L-glutamine amido-ligase (AMP-forming), EC 6.3.5.4
   ATP + H2O + L-Aspartate + L-Glutamine -> PPi + L-Glutamate + AMP + L-Asparagine  (cytosol)
   Genes: smb20652
   Note: PROTEIN_ASSOCIATION:asnB;KEGG_RID:R00578;PROTEIN_CLASS:6.3.5.4

7. L-Aspartic acid:oxygen oxidoreductase (deaminating), EC 1.4.3.16, 1.4.3.2
   H2O + O2 + L-Aspartate -> H2O2 + Oxaloacetate + NH3  (cytosol)
   Genes: smc02599
   Note: PROTEIN_ASSOCIATION:nadB;KEGG_RID:R00357;PROTEIN_CLASS:1.4.3.16

8. L-Citrulline:L-aspartate ligase (AMP-forming), EC 6.3.4.5
   ATP + L-Aspartate + Citrulline <-> L-Argininosuccinate + PPi + AMP  (cytosol)
   Genes: smc03826
   Note: PROTEIN_ASSOCIATION:argG;KEGG_RID:R01954;PROTEIN_CLASS:6.3.4.5

9. N-(L-Argininosuccinate) arginie-lyase, EC 4.3.2.1
   L-Argininosuccinate <-> Fumarate + L-Arginine  (cytosol)
   Genes: smc00725 or smb21094
   Note: PROTEIN_ASSOCIATION:(argH1 or argH2);KEGG_RID:R01086;PROTEIN_CLASS:4.3.2.1

10. L-Alanine:glyoxylate aminotransferase, EC 2.6.1.44
   L-Alanine + Glyoxalate <-> Glycine + Pyruvate  (cytosol)
   Genes: sma1495 and sma1495
   Note: PROTEIN_ASSOCIATION:(sma1495 and sma1495);KEGG_RID:R00369;PROTEIN_CLASS:2.6.1.44

11. L-Alanine:NAD+ oxidoreductase (deaminating), EC 1.4.1.1
   H2O + NAD + L-Alanine <-> H+ + NADH + Pyruvate + NH3  (cytosol)
   Genes: smc01169
   Note: PROTEIN_ASSOCIATION:ald;KEGG_RID:R00396;PROTEIN_CLASS:1.4.1.1

Genes: smc00725, smb21094, smc02181, smc02599, sma0878, smc00231, smc04326, smc01578, smc00294, smc00387, smc02262, smb20039, smc01969, smc04386, smc03826, smc04026, smc01814, smc04028, sma1495, smc01169, smc04085, smb20652